One subsystem of AGORA2 Staphylococcus aureus HI010B, a genome-scale metabolic model of Staphylococcus aureus HI010B, version 2.01: 18 reactions and 3 genes.

1. Hydrolysis of L-alanyl-L-aspartate, EC 3.4.11.23
   L-alanyl-L-aspartate + H2O <-> L-alanine + L-aspartate  (cytosol)
   Genes: SUY_RS13720 or SUY_RS08595 or SUY_RS11825

2. Hydrolysis of L-alanyl-L-glutamine, EC 3.4.11.23
   L-alanyl-L-glutamine + H2O <-> L-alanine + L-glutamine  (cytosol)
   Genes: SUY_RS13720 or SUY_RS08595 or SUY_RS11825

3. Hydrolysis of L-alanyl-L-glutamate, EC 3.4.11.23
   L-alanyl-L-glutamate + H2O <-> L-alanine + L-glutamate  (cytosol)
   Genes: SUY_RS13720 or SUY_RS08595 or SUY_RS11825

4. Hydrolysis of L-alanylglycine, EC 3.4.11.23
   L-alanylglycine + H2O <-> L-alanine + Glycine  (cytosol)
   Genes: SUY_RS13720 or SUY_RS08595 or SUY_RS11825

5. Hydrolysis of L-alanyl-L-histidine, EC 3.4.11.23
   L-alanyl-L-histidine + H2O <-> L-alanine + L-histidine  (cytosol)
   Genes: SUY_RS13720 or SUY_RS08595 or SUY_RS11825

6. Hydrolysis of L-alanyl-L-leucine, EC 3.4.11.23
   L-alanyl-L-leucine + H2O <-> L-alanine + L-leucine  (cytosol)
   Genes: SUY_RS13720 or SUY_RS08595 or SUY_RS11825

7. Hydrolysis of L-alanyl-L-threonine, EC 3.4.11.23
   L-alanyl-L-threonine + H2O <-> L-alanine + L-threonine  (cytosol)
   Genes: SUY_RS13720 or SUY_RS08595 or SUY_RS11825

8. Hydrolysis of L-methionyl-L-alanine, EC 3.4.11.23
   H2O + L-methionyl-L-alanine <-> L-alanine + L-methionine  (cytosol)
   Genes: SUY_RS13720 or SUY_RS08595 or SUY_RS11825

9. Hydrolysis of Glycyl-L-methionine, EC 3.4.11.23
   Glycyl-L-methionine + H2O <-> Glycine + L-methionine  (cytosol)
   Genes: SUY_RS13720 or SUY_RS08595 or SUY_RS11825

10. Hydrolysis of Glycyl-L-asparagine, EC 3.4.11.23
   Glycyl-L-asparagine + H2O <-> L-asparagine + Glycine  (cytosol)
   Genes: SUY_RS13720 or SUY_RS08595 or SUY_RS11825

11. Hydrolysis of Glycyl-L-aspartate, EC 3.4.11.23
   Glycyl-L-aspartate + H2O <-> L-aspartate + Glycine  (cytosol)
   Genes: SUY_RS13720 or SUY_RS08595 or SUY_RS11825

12. Hydrolysis of Glycyl-L-glutamine, EC 3.4.11.23
   Glycyl-L-glutamine + H2O <-> L-glutamine + Glycine  (cytosol)
   Genes: SUY_RS13720 or SUY_RS08595 or SUY_RS11825

13. Hydrolysis of Glycyl-L-glutamate, EC 3.4.11.23
   Glycyl-L-glutamate + H2O <-> L-glutamate + Glycine  (cytosol)
   Genes: SUY_RS13720 or SUY_RS08595 or SUY_RS11825

14. Hydrolysis of Glycylleucine, EC 3.4.11.2
   Glycylleucine + H2O <-> Glycine + L-leucine  (cytosol)
   Genes: SUY_RS13720 or SUY_RS08595 or SUY_RS11825

15. Hydrolysis of Glycylphenylalanine, EC 3.4.11.2
   Glycylphenylalanine + H2O <-> Glycine + L-phenylalanine  (cytosol)
   Genes: SUY_RS13720 or SUY_RS08595 or SUY_RS11825

16. Hydrolysis of Prolylglycine, EC 3.4.13.18
   Glycylproline + H2O <-> Glycine + L-proline  (cytosol)
   Genes: SUY_RS13720 or SUY_RS08595 or SUY_RS11825

17. Hydrolysis of Glycyl-L-tyrosine, EC 3.4.11.23
   Glycyl-L-tyrosine + H2O <-> Glycine + L-tyrosine  (cytosol)
   Genes: SUY_RS13720 or SUY_RS08595 or SUY_RS11825

18. Gly-Cys aminopeptidase
   Gly-Cys + H2O -> L-cysteine + Glycine  (cytosol)
   Genes: SUY_RS13720 or SUY_RS08595 or SUY_RS11825

Subsystem: Peptide metabolism